One subsystem of Cylindrospermopsis_raciborskii_CS-505_net_KBase_model (jackmeersman/ComputationalBiologyResearch), a genome-scale metabolic model of Cylindrospermopsis raciborskii: 14 reactions and 15 genes.
The model file names no subsystems; reactions are grouped by the subsystem or pathway that their identifiers have in BiGG, VMH, KEGG or MetaCyc, so a group may be only a fragment of its pathway.

1. Succinate-semialdehyde:NADP+ oxidoreductase, EC 1.2.1.16, 1.2.1.79
   H2O + NADP + 4-Oxobutanoate -> NADPH + Succinate + 2 H+  (cytosol_0)
   Genes: kb|g.2127.peg.2341

2. S 1 pyrroline 5 carboxylate NAD oxidoreductase, EC 1.5.1.12
   2 H2O + NAD + 1-Pyrroline-5-carboxylate <-> NADH + L-Glutamate + H+  (cytosol_0)
   Genes: kb|g.2127.peg.864

3. L glutamine D fructose 6 phosphate isomerase deaminating, EC 2.6.1.16
   L-Glutamine + D-fructose-6-phosphate <-> L-Glutamate + D-Glucosamine phosphate  (cytosol_0)
   Genes: kb|g.2127.peg.2945

4. L-Glutamate:ammonia ligase (ADP-forming), EC 6.3.1.2
   ATP + NH3 + L-Glutamate -> ADP + Phosphate + L-Glutamine + H+  (cytosol_0)
   Genes: kb|g.2127.peg.846

5. L-Glutamine amidohydrolase, EC 3.5.1.2, 3.5.1.38, 6.3.5.4
   H2O + L-Glutamine -> NH3 + L-Glutamate  (cytosol_0)
   Genes: ((kb|g.2127.peg.2376)) or ((kb|g.2127.peg.3564))

6. L-Aspartate:2-oxoglutarate aminotransferase, EC 2.6.1.1
   2-Oxoglutarate + L-Aspartate <-> L-Glutamate + Oxaloacetate  (cytosol_0)
   Genes: kb|g.2127.peg.1599 or kb|g.2127.peg.11 or kb|g.2127.peg.41

7. L glutamate 1 carboxy lyase 4 aminobutanoate forming, EC 4.1.1.15
   L-Glutamate + H+ -> CO2 + GABA  (cytosol_0)
   Genes: kb|g.2127.peg.545

8. Succinate-semialdehyde:NAD+ oxidoreductase, EC 1.2.1.16, 1.2.1.24
   H2O + NAD + 4-Oxobutanoate -> NADH + Succinate + 2 H+  (cytosol_0)
   Genes: kb|g.2127.peg.2341

9. Carbon dioxide ammonia ligase ADP forming carbamate phosphorylating, EC 6.3.4.16, 6.3.4.16-
   H2O + 2 ATP + CO2 + NH3 <-> 2 ADP + Phosphate + 3 H+ + Carbamoylphosphate  (cytosol_0)
   Genes: kb|g.2127.peg.3248

10. L-Alanine:NAD+ oxidoreductase (deaminating), EC 1.4.1.1
   H2O + NAD + L-Alanine <-> NADH + NH3 + Pyruvate + H+  (cytosol_0)
   Genes: kb|g.2127.peg.3638

11. L-Aspartic acid:oxygen oxidoreductase (deaminating), EC 1.4.3.16, 1.4.3.2
   H2O + O2 + L-Aspartate -> NH3 + H2O2 + Oxaloacetate  (cytosol_0)
   Genes: kb|g.2127.peg.3199

12. 2 Nomega L argininosuccinate arginine lyase fumarate forming, EC 4.3.2.1
   L-Argininosuccinate <-> L-Arginine + Fumarate  (cytosol_0)
   Genes: kb|g.2127.peg.773

13. L-Aspartate ammonia-lyase, EC 3.5.1.38, 4.3.1.1
   NH3 + Fumarate -> L-Aspartate  (cytosol_0)
   Genes: unknown gene

14. L-Citrulline:L-aspartate ligase (AMP-forming), EC 6.3.4.5
   ATP + L-Aspartate + Citrulline <-> PPi + AMP + 2 H+ + L-Argininosuccinate  (cytosol_0)
   Genes: kb|g.2127.peg.3768

Genes: kb|g.2127.peg.2341, kb|g.2127.peg.3199, kb|g.2127.peg.773, kb|g.2127.peg.2945, kb|g.2127.peg.864, kb|g.2127.peg.846, kb|g.2127.peg.3248, kb|g.2127.peg.2376, kb|g.2127.peg.3564, kb|g.2127.peg.3638, kb|g.2127.peg.1599, kb|g.2127.peg.11, kb|g.2127.peg.41, kb|g.2127.peg.545, kb|g.2127.peg.3768

Subsystem: Alanine, aspartate and glutamate metabolism